One subsystem of SRR9220722.asm1 (Gibbons-Lab/2021_microbiome_course_data), a genome-scale metabolic model of an organism or community that the file does not name: 4 reactions and 1 gene.
The model file names no subsystems; reactions are grouped by the subsystem or pathway that their identifiers have in BiGG, VMH, KEGG or MetaCyc, so a group may be only a fragment of its pathway.

- H2O + Xylan (4 backbone units, 1 glcur side chain) <-> D-Glucuronate + Xylotetraose in the cytosol. Alpha-glucuronidase, de-branching xylan, no gene assigned.
- 3 H2O + Xylotetraose <-> 4 D-Xylose in the cytosol. Exo-xylosidase, encoded by k141_222_117.
- 2 H2O + Xylotriose <-> 3 D-Xylose in the cytosol. Exo-xylosidase, encoded by k141_222_117.
- H2O + Xylobiose <-> 2 D-Xylose in the cytosol. Exo-xylosidase, encoded by k141_222_117.

Subsystem: Xylan Metabolism